gallate degradation III (anaerobic) in an organism or community that the file does not name
Subsystem of CFT073 (PaulineGHG/aucomana), a genome-scale metabolic model of an organism or community that the file does not name. It holds 5 reactions and 11 genes.

1. Acetate kinase (ACETATEKIN-RXN)
   ATP + acetate <-> ADP + acetyl phosphate  (cytosol)
   Genes: (c4530) or (c2838)

2. Phosphate acetyltransferase (PHOSACETYLTRANS-RXN)
   phosphate + acetyl-CoA <-> coenzyme A + acetyl phosphate  (cytosol)
   Genes: (c2983) or (c2840) or (c2988)

3. Acetate CoA-transferase (R11-RXN)
   butanoyl-CoA + acetate <-> butanoate + acetyl-CoA  (cytosol)
   Genes: (c2765) or (c2764) or (c2089) or (c5024)

4. Acetate CoA-transferase (R8-RXN)
   3-hydroxy-5-oxohexanoyl-CoA + acetate -> 3-hydroxy-5-oxohexanoate + acetyl-CoA  (cytosol)
   Genes: (c2765) or (c2764)

5. (S)-3-hydroxybutanoyl-CoA dehydrogenase (RXN-11667)
   (S)-3-hydroxybutanoyl-CoA <-> H2O + crotonyl-CoA  (cytosol)
   Genes: (c5023) or (c2886)

Genes: c4530, c2838, c2983, c2840, c2988, c2765, c2764, c2089, c5024, c5023, c2886